Organism: Mus musculus
Category: Metabolite Pathway / Metabolic

Description
A triglyceride (TG, triacylglycerol, TAG, or triacylglyceride) is an ester derived from glycerol and three fatty acids. Triglycerides are the main constituents of body fat in humans and other animals, as well as vegetable fat. They are also present in the blood to enable the bidirectional transference of adipose fat and blood glucose from the liver, and are a major component of human skin oils. (Wikipedia) De novo biosynthesis of triglycerides is also known as the phosphatidic acid pathway, and it is mainly associated with the liver and adipose tissue. All membrane-localized enzymes are coloured dark green in the image. First, dihydroxyacetone phosphate (or glycerone phosphate) from glycolysis is used by the cytosolic enzyme glycerol-3-phosphate dehydrogenase [NAD(+)] to synthesize sn-glycerol 3-phosphate. Second, the mitochondrial outer membrane enzyme glycerol-3-phosphate acyltransferase esterifies an acyl-group to the sn-1 position of sn-glycerol 3-phosphate to form 1-acyl-sn-glycerol 3-phosphate (lysophosphatidic acid or LPA). The next three steps are localized to the endoplasmic reticulum membrane. The enzyme 1-acyl-sn-glycerol-3-phosphate acyltransferase converts LPA into phosphatidic acid (1,2-diacyl-sn-glycerol 3-phosphate) by esterifying an acyl-group to the sn-2 position of the glycerol backbone. Next, magnesium-dependent phosphatidate phosphatase catalyzes the conversion of phosphatidic acid into diacylglycerol. Last, the enzyme diacylglycerol O-acyltransferase synthesizes triacylglycerol from diacylglycerol and a fatty acyl-CoA.

Proteins
Glycerol-3-phosphate dehydrogenase [NAD(+)], cytoplasmic (Gpd1, P13707)

Metabolites
Coenzyme A; DG(i-21:0/17:0/0:0); Dihydroxyacetone phosphate; Glycerol 3-phosphate; Heptadecanoyl-CoA; Hydrogen Ion; Isoheneicosanoyl-CoA; LysoPA(i-21:0/0:0); NAD; NADH; PA(i-21:0/17:0); Phosphate; TG(i-21:0/17:0/13:0); Tridecanoyl-CoA; Water

Reactions among these elements
1. Dihydroxyacetone phosphate + NADH => Glycerol 3-phosphate + NAD; catalyst: Glycerol-3-phosphate dehydrogenase [NAD(+)], cytoplasmic (Gpd1)
2. Isoheneicosanoyl-CoA + Glycerol 3-phosphate => Coenzyme A + LysoPA(i-21:0/0:0); catalyst: Glycerol-3-phosphate acyltransferase (Gpam)
3. LysoPA(i-21:0/0:0) + Heptadecanoyl-CoA => Coenzyme A + PA(i-21:0/17:0); catalyst: 1-Acyl-sn-glycerol-3-phosphate acyltransferase (Agpat2)
4. PA(i-21:0/17:0) + Water => DG(i-21:0/17:0/0:0) + Phosphate; catalyst: Phosphatidate phosphatase (Lpin1)
5. DG(i-21:0/17:0/0:0) + Tridecanoyl-CoA => TG(i-21:0/17:0/13:0) + Coenzyme A; catalyst: Diacylglycerol O-acyltransferase

References
PMID 3027100, PMID 3755721, PMID 3015943, PMID 1721057, PMID 16682971, PMID 16141072, PMID 9299423, PMID 14656967, PMID 15367102, PMID 11792863, PMID 11138012, PMID 9789033

Pathway: De Novo Triacylglycerol Biosynthesis TG(i-21:0/17:0/13:0) (SMP0148177)